Results_151006_Aerobic_0.25_iMM904_NADcorrected_1127_FTHFLm_Rintala_Aerobic (tlawrence3/Tasmanian-Devil): Purine and Pyrimidine Biosynthesis
Organism: Saccharomyces cerevisiae S288C
20 reactions and 22 genes.
The model file names no subsystems; reactions are grouped by the subsystem or pathway that their identifiers have in BiGG, VMH, KEGG or MetaCyc, so a group may be only a fragment of its pathway.

reaction | equation | compartment | EC | gene rule | PMID
Adenylosuccinate lyase | S 2 5 Amino 1 5 phospho D ribosyl imidazole 4 carboxamidosuccinate ⇌ 5 Amino 1 5 Phospho D ribosyl imidazole 4 carboxamide + Fumarate | cytosol | 4.3.2.2 | ADE13 [YLR359W] | -
Phosphoribosylaminoimidazolecarboxamide formyltransferase | 10_Formyltetrahydrofolate + 5 Amino 1 5 Phospho D ribosyl imidazole 4 carboxamide ⇌ 5 Formamido 1 5 phospho D ribosyl imidazole 4 carboxamide + 5 6 7 8 Tetrahydrofolate | cytosol | 2.1.2.3 | ADE16 [YLR028C] or ADE17 [YMR120C] | -
IMP cyclohydrolase | H2O + IMP ⇌ 5 Formamido 1 5 phospho D ribosyl imidazole 4 carboxamide | cytosol | 2.1.2.3, 3.5.4.10 | ADE16 [YLR028C] or ADE17 [YMR120C] | -
Adenylsuccinate lyase | N6 1 2 Dicarboxyethyl AMP ⇌ AMP + Fumarate | cytosol | 4.3.2.2 | ADE13 [YLR359W] | -
Fumarate dependent DHORD | S Dihydroorotate + Fumarate → Orotate + Succinate | cytosol | 1.3.98.1 | URA1 [YKL216W] | -
Orotate phosphoribosyltransferase | Orotidine 5 phosphate + Diphosphate ⇌ Orotate + 5 Phospho alpha D ribose 1 diphosphate | cytosol | 2.4.2.10 | URA5 [YML106W] or URA10 [YMR271C] | -
Glutamine phosphoribosyldiphosphate amidotransferase | L_Glutamine + H2O + 5 Phospho alpha D ribose 1 diphosphate → L_Glutamate + Diphosphate + 5 Phospho beta D ribosylamine | cytosol | 2.4.2.14 | ADE4 [YMR300C] | -
Phosphoribosylglycinamide synthase | ATP + Glycine + 5 Phospho beta D ribosylamine ⇌ ADP + N1 5 Phospho D ribosyl glycinamide + H + Phosphate | cytosol | 6.3.4.13 | ADE57 [YGL234W] | -
Adenylosuccinate synthase | L_Aspartate + GTP + IMP → N6 1 2 Dicarboxyethyl AMP + GDP + 2 H + Phosphate | cytosol | 6.3.4.4 | ADE12 [YNL220W] | -
Aspartate carbamoyltransferase | L_Aspartate + Carbamoyl_phosphate → N Carbamoyl L aspartate + H + Phosphate | cytosol | 2.1.3.2 | URA2 [YJL130C] | -
Dihydroorotase | S Dihydroorotate + H2O ⇌ N Carbamoyl L aspartate + H | cytosol | 3.5.2.3 | URA4 [YLR420W] or URA2 [YJL130C] | -
CTP synthase (glutamine) | ATP + L_Glutamine + H2O + UTP → ADP + CTP + L_Glutamate + 2 H + Phosphate | cytosol | 6.3.4.2 | URA7 [YBL039C] or URA8 [YJR103W] | -
Dihydoorotic acid  ubiquinone 6   irreversible | S Dihydroorotate [cytosol] + Ubiquinone_6 [mitochondrion] → Orotate [cytosol] + Ubiquinol_6 [mitochondrion] | several | 1.3.3.1 | URA1 [YKL216W] | -
Dihydoorotic acid dehydrogenase  irreversible | S Dihydroorotate + O2 → Hydrogen_peroxide + Orotate | cytosol | 1.3.99.11 | URA1 [YKL216W] | -
IMP dehydrogenase | H2O + IMP + Nicotinamide adenine dinucleotide → H + Nicotinamide adenine dinucleotide reduced + Xanthosine 5 phosphate | cytosol | 1.1.1.205 | IMD2 [YHR216W] or IMD3 [YLR432W] or YAR075W or IMD4 [YML056C] or YAR073W | -
GMP synthase | ATP + L_Glutamine + H2O + Xanthosine 5 phosphate → AMP + L_Glutamate + GMP + 2 H + Diphosphate | cytosol | 6.3.5.2 | GUA1 [YMR217W] | -
Guanylate kinase  GMPdATP | dATP + GMP ⇌ dADP + GDP | cytosol | 2.7.4.8 | GUK1 [YDR454C] | -
Orotidine-5'-phosphate decarboxylase | H + Orotidine 5 phosphate → CO2 + UMP | cytosol | 4.1.1.23 | URA3 [YEL021W] | -
Phosphoribosylformylglycinamidine synthase | ATP + N2 Formyl N1 5 phospho D ribosyl glycinamide + L_Glutamine + H2O → ADP + 2 Formamido N1 5 phospho D ribosyl acetamidine + L_Glutamate + H + Phosphate | cytosol | 6.3.5.3 | ADE6 [YGR061C] | -
Phosphoribosylaminoimidazole synthase | ATP + 2 Formamido N1 5 phospho D ribosyl acetamidine → ADP + 5 amino 1 5 phospho D ribosyl imidazole + 2 H + Phosphate | cytosol | 6.3.3.1 | ADE57 [YGL234W] | -